# Microbial metabolism in diverse environments - Cupriavidus sp. USMAHM13 (part 1 of 4)
KEGG pathway ccup01120
Organism: Cupriavidus sp. USMAHM13 (Prokaryotes > Bacteria > Betaproteobacteria > Cupriavidus)
Projected from a reference pathway through KEGG orthologs, so not all of it need apply to this organism.
Class: Pathway map

## Catechol meta-cleavage, catechol => acetyl-CoA / 4-methylcatechol => propanoyl-CoA (module M00569, complete in this genome)
1. Catechol <=> 2-Hydroxymuconate semialdehyde. Catechol + Oxygen <=> 2-Hydroxymuconate semialdehyde (R00816, EC 1.13.11.2). Catalysed by catechol 2,3-dioxygenase: BKK81_27080.
2. 2-Hydroxymuconate semialdehyde <=> 2-Hydroxymuconate. 2-Hydroxymuconate semialdehyde + NAD+ + H2O <=> 2-Hydroxymuconate + NADH + H+ (R02762, EC 1.2.1.85). Catalysed by aminomuconate-semialdehyde/2-hydroxymuconate-6-semialdehyde dehydrogenase: BKK81_23305, BKK81_27085.
3. 2-Hydroxymuconate <=> gamma-Oxalocrotonate (R03966, EC 5.3.2.6). Catalysed by 4-oxalocrotonate tautomerase: BKK81_15435, BKK81_17320, BKK81_27100.
4. gamma-Oxalocrotonate <=> 2-Hydroxy-2,4-pentadienoate. gamma-Oxalocrotonate <=> 2-Hydroxy-2,4-pentadienoate + CO2 (R02602, EC 4.1.1.77). Catalysed by 2-oxo-3-hexenedioate decarboxylase: BKK81_23320, BKK81_27095.
5. 2-Hydroxy-2,4-pentadienoate <=> 4-Hydroxy-2-oxopentanoate. 2-Hydroxy-2,4-pentadienoate + H2O <=> 4-Hydroxy-2-oxopentanoate (R02601, EC 4.2.1.80). Catalysed by 2-keto-4-pentenoate hydratase: BKK81_06165, BKK81_23315, BKK81_23755, BKK81_25725; 2-oxopent-4-enoate/cis-2-oxohex-4-enoate hydratase: BKK81_19910, BKK81_27090.
6. 4-Hydroxy-2-oxopentanoate <=> Pyruvate + Acetaldehyde. Acetaldehyde + Pyruvate <=> 4-Hydroxy-2-oxopentanoate (R00750, EC 4.1.3.39). Catalysed by 4-hydroxy 2-oxovalerate aldolase: BKK81_05965.
7. Acetaldehyde <=> Acetyl-CoA. Acetaldehyde + CoA + NAD+ <=> Acetyl-CoA + NADH + H+ (R00228, EC 1.2.1.10). Catalysed by acetaldehyde dehydrogenase: BKK81_05960.
8. New starting compound: 4-Methylcatechol <=> 2-Hydroxy-5-methyl-cis,cis-muconic semialdehyde. 4-Methylcatechol + Oxygen <=> 2-Hydroxy-5-methyl-cis,cis-muconic semialdehyde (R05295, EC 1.13.11.2). Catalysed by catechol 2,3-dioxygenase: BKK81_27080.
9. 2-Hydroxy-5-methyl-cis,cis-muconic semialdehyde <=> 2-Hydroxy-5-methyl-cis,cis-muconate. 2-Hydroxy-5-methyl-cis,cis-muconic semialdehyde + NAD+ + H2O <=> 2-Hydroxy-5-methyl-cis,cis-muconate + NADH + H+ (R05353, EC 1.2.1.85). Catalysed by aminomuconate-semialdehyde/2-hydroxymuconate-6-semialdehyde dehydrogenase: BKK81_23305, BKK81_27085.
10. 2-Hydroxy-5-methyl-cis,cis-muconate <=> 2-Oxo-5-methyl-cis-muconate (R05389, EC 5.3.2.6). Catalysed by 4-oxalocrotonate tautomerase: BKK81_15435, BKK81_17320, BKK81_27100.
11. 2-Oxo-5-methyl-cis-muconate <=> 2-Hydroxy-cis-hex-2,4-dienoate. 2-Oxo-5-methyl-cis-muconate <=> 2-Hydroxy-cis-hex-2,4-dienoate + CO2 (R05374, EC 4.1.1.77). Catalysed by 2-oxo-3-hexenedioate decarboxylase: BKK81_23320, BKK81_27095.
12. 2-Hydroxy-cis-hex-2,4-dienoate <=> 4-Hydroxy-2-oxohexanoic acid. 2-Hydroxy-cis-hex-2,4-dienoate + H2O <=> 4-Hydroxy-2-oxohexanoic acid (R05864, EC 4.2.1.132). Catalysed by 2-oxopent-4-enoate/cis-2-oxohex-4-enoate hydratase: BKK81_19910, BKK81_27090.
13. 4-Hydroxy-2-oxohexanoic acid <=> Pyruvate + Propanal. Reaction R05298. No gene is listed for this step.
14. Propanal <=> Propanoyl-CoA. Reaction R09097. No gene is listed for this step.

## Benzoate degradation, benzoate => catechol / methylbenzoate => methylcatechol (module M00551, complete in this genome)
1. Benzoate <=> (1R,6S)-1,6-Dihydroxycyclohexa-2,4-diene-1-carboxylate. Benzoate + NADH + H+ + Oxygen <=> (1R,6S)-1,6-Dihydroxycyclohexa-2,4-diene-1-carboxylate + NAD+ (R05621, EC 1.14.12.10). Catalysed by benzoate/toluate 1,2-dioxygenase subunit alpha: BKK81_23205; benzoate/toluate 1,2-dioxygenase subunit beta: BKK81_23210; benzoate/toluate 1,2-dioxygenase reductase component: BKK81_23215.
2. (1R,6S)-1,6-Dihydroxycyclohexa-2,4-diene-1-carboxylate <=> Catechol. (1R,6S)-1,6-Dihydroxycyclohexa-2,4-diene-1-carboxylate + NAD+ <=> Catechol + NADH + CO2 + H+ (R00813, EC 1.3.1.25). Catalysed by dihydroxycyclohexadiene carboxylate dehydrogenase: benD (BKK81_23220).
3. New starting compound: Toluate <=> cis-1,2-Dihydroxy-4-methylcyclohexa-3,5-diene-1-carboxylate. Toluate + Oxygen + NADH + H+ <=> cis-1,2-Dihydroxy-4-methylcyclohexa-3,5-diene-1-carboxylate + NAD+ (R05290, EC 1.14.12.-). Catalysed by benzoate/toluate 1,2-dioxygenase subunit alpha: BKK81_23205; benzoate/toluate 1,2-dioxygenase subunit beta: BKK81_23210; benzoate/toluate 1,2-dioxygenase reductase component: BKK81_23215.
4. cis-1,2-Dihydroxy-4-methylcyclohexa-3,5-diene-1-carboxylate <=> 4-Methylcatechol. cis-1,2-Dihydroxy-4-methylcyclohexa-3,5-diene-1-carboxylate + NAD+ <=> 4-Methylcatechol + CO2 + NADH + H+ (R05292, EC 1.3.1.67). Catalysed by dihydroxycyclohexadiene carboxylate dehydrogenase: benD.
5. New starting compound: o-Toluate <=> 1,2-Dihydroxy-6-methylcyclohexa-3,5-dienecarboxylate. o-Toluate + Oxygen + NADH + H+ <=> 1,2-Dihydroxy-6-methylcyclohexa-3,5-dienecarboxylate + NAD+ (R05428, EC 1.14.12.-). Catalysed by benzoate/toluate 1,2-dioxygenase subunit alpha: BKK81_23205; benzoate/toluate 1,2-dioxygenase subunit beta: BKK81_23210; benzoate/toluate 1,2-dioxygenase reductase component: BKK81_23215.
6. 1,2-Dihydroxy-6-methylcyclohexa-3,5-dienecarboxylate <=> 2,3-Dihydroxytoluene. 1,2-Dihydroxy-6-methylcyclohexa-3,5-dienecarboxylate + NAD+ <=> 2,3-Dihydroxytoluene + NADH + CO2 + H+ (R05314, EC 1.3.1.68). Catalysed by dihydroxycyclohexadiene carboxylate dehydrogenase: benD.
7. New starting compound: m-Methylbenzoate <=> 1,6-Dihydroxy-5-methylcyclohexa-2,4-dienecarboxylate. m-Methylbenzoate + NADH + Oxygen + H+ <=> 1,6-Dihydroxy-5-methylcyclohexa-2,4-dienecarboxylate + NAD+ (R05665, EC 1.14.12.-). Catalysed by benzoate/toluate 1,2-dioxygenase subunit alpha: BKK81_23205; benzoate/toluate 1,2-dioxygenase subunit beta: BKK81_23210; benzoate/toluate 1,2-dioxygenase reductase component: BKK81_23215.
8. 1,6-Dihydroxy-5-methylcyclohexa-2,4-dienecarboxylate <=> 2,3-Dihydroxytoluene. 1,6-Dihydroxy-5-methylcyclohexa-2,4-dienecarboxylate + NAD+ <=> 2,3-Dihydroxytoluene + CO2 + NADH + H+ (R05309, EC 1.3.1.-). Catalysed by dihydroxycyclohexadiene carboxylate dehydrogenase: benD.

## Methylcitrate cycle (module M00982, complete in this genome)
1. Oxaloacetate + Propanoyl-CoA <=> 2-Methylcitrate. 2-Methylcitrate + CoA <=> Propanoyl-CoA + Oxaloacetate + H2O (R00931, EC 2.3.3.5). Catalysed by 2-methylcitrate synthase: BKK81_10135, BKK81_14965.
2. 2-Methylcitrate <=> 2-Methyl-trans-aconitate. 2-Methylcitrate <=> 2-Methyl-trans-aconitate + H2O (R11263, EC 4.2.1.117). Catalysed by 2-methylcitrate dehydratase (2-methyl-trans-aconitate forming): BKK81_10130.
3. 2-Methyl-trans-aconitate <=> (Z)-But-2-ene-1,2,3-tricarboxylate (R11264, EC 5.3.3.-). Catalysed by 2-methylaconitate isomerase: BKK81_08935, BKK81_10125.
  Alternative to steps 2-3: 2-Methylcitrate <=> (Z)-But-2-ene-1,2,3-tricarboxylate. 2-Methylcitrate <=> (Z)-But-2-ene-1,2,3-tricarboxylate + H2O (R04424, EC 4.2.1.79). Catalysed by 2-methylcitrate dehydratase: BKK81_14975, BKK81_24625.
4. (Z)-But-2-ene-1,2,3-tricarboxylate <=> (2S,3R)-3-Hydroxybutane-1,2,3-tricarboxylate. (2S,3R)-3-Hydroxybutane-1,2,3-tricarboxylate <=> (Z)-But-2-ene-1,2,3-tricarboxylate + H2O (R04425, EC 4.2.1.99). Catalysed by aconitate hydratase 2 / 2-methylisocitrate dehydratase: BKK81_24395; aconitate hydratase A / 2-methylisocitrate dehydratase: BKK81_14980.
5. (2S,3R)-3-Hydroxybutane-1,2,3-tricarboxylate <=> Succinate. (2S,3R)-3-Hydroxybutane-1,2,3-tricarboxylate <=> Pyruvate + Succinate (R00409, EC 4.1.3.30). Catalysed by isocitrate/methylisocitrate lyase: BKK81_13180, BKK81_22750; methylisocitrate lyase: BKK81_10140.
6. Succinate <=> Fumarate. Quinone + Succinate <=> Hydroquinone + Fumarate (R02164, EC 1.3.5.1). Catalysed by succinate dehydrogenase flavoprotein subunit: BKK81_14935; succinate dehydrogenase iron-sulfur subunit: BKK81_14930; succinate dehydrogenase cytochrome b subunit: BKK81_14945; succinate dehydrogenase membrane anchor subunit: BKK81_14940.
7. Fumarate <=> (S)-Malate. (S)-Malate <=> Fumarate + H2O (R01082, EC 4.2.1.2). Catalysed by fumarate hydratase, class I: BKK81_14460; fumarate hydratase, class II: fumC (BKK81_20360), BKK81_21950.
8. (S)-Malate <=> Oxaloacetate. (S)-Malate + NAD+ <=> Oxaloacetate + NADH + H+ (R00342, EC 1.1.1.37). Catalysed by malate dehydrogenase: BKK81_14955.

## Trans-cinnamate degradation, trans-cinnamate => acetyl-CoA (module M00545, complete in this genome)
1. trans-Cinnamate <=> cis-3-(3-Carboxyethenyl)-3,5-cyclohexadiene-1,2-diol. Reaction R06783. No gene is listed for this step.
2. cis-3-(3-Carboxyethenyl)-3,5-cyclohexadiene-1,2-diol <=> trans-2,3-Dihydroxycinnamate. Reaction R06785. No gene is listed for this step.
3. From the substrate of step 1: trans-Cinnamate => trans-3-Hydroxycinnamate. Reaction R06781. No gene is listed for this step.
4. trans-3-Hydroxycinnamate <=> trans-2,3-Dihydroxycinnamate. trans-3-Hydroxycinnamate + Oxygen + NADH + H+ <=> trans-2,3-Dihydroxycinnamate + H2O + NAD+ (R06787, EC 1.14.13.127). Catalysed by 3-(3-hydroxy-phenyl)propionate hydroxylase: BKK81_18745, BKK81_21915, BKK81_23890.
5. trans-2,3-Dihydroxycinnamate <=> 2-Hydroxy-6-ketononatrienedioate. trans-2,3-Dihydroxycinnamate + Oxygen <=> 2-Hydroxy-6-ketononatrienedioate (R06788, EC 1.13.11.16). Catalysed by 2,3-dihydroxyphenylpropionate 1,2-dioxygenase: mhpB (BKK81_25720).
6. 2-Hydroxy-6-ketononatrienedioate <=> 2-Hydroxy-2,4-pentadienoate. 2-Hydroxy-6-ketononatrienedioate + H2O <=> 2-Hydroxy-2,4-pentadienoate + Fumarate (R06789, EC 3.7.1.14). Catalysed by 2-hydroxy-6-oxonona-2,4-dienedioate hydrolase: BKK81_19915, BKK81_25410.
7. 2-Hydroxy-2,4-pentadienoate <=> 4-Hydroxy-2-oxopentanoate. Reaction R02601 (BKK81_06165, BKK81_23315, BKK81_23755, BKK81_25725, BKK81_19910, BKK81_27090), as in step 5 of module M00569.
8. 4-Hydroxy-2-oxopentanoate <=> Acetaldehyde. Reaction R00750 (BKK81_05965), as in step 6 of module M00569.
9. Acetaldehyde <=> Acetyl-CoA. Reaction R00228 (BKK81_05960), as in step 7 of module M00569.

## Nicotinate degradation, nicotinate => fumarate (module M00622, complete in this genome)
1. Nicotinate <=> 6-Hydroxynicotinate. Nicotinate + H2O + 2 Ferricytochrome <=> 6-Hydroxynicotinate + 2 Ferrocytochrome + 2 H+ (R09473, EC 1.17.2.1). Catalysed by nicotinate dehydrogenase subunit A: BKK81_07350, BKK81_24775; nicotinate dehydrogenase subunit B: BKK81_07345, BKK81_07380, BKK81_24770.
2. 6-Hydroxynicotinate <=> 2,5-Dihydroxypyridine. 6-Hydroxynicotinate + NADH + Oxygen + H+ <=> 2,5-Dihydroxypyridine + NAD+ + CO2 + H2O (R08764, EC 1.14.13.114). Catalysed by 6-hydroxynicotinate 3-monooxygenase: BKK81_07355.
3. 2,5-Dihydroxypyridine <=> N-Formylmaleamic acid. 2,5-Dihydroxypyridine + Oxygen <=> N-Formylmaleamic acid (R09125, EC 1.13.11.9). Catalysed by 2,5-dihydroxypyridine 5,6-dioxygenase: BKK81_07370, BKK81_15650.
4. N-Formylmaleamic acid <=> Maleamate. N-Formylmaleamic acid + H2O <=> Maleamate + Formate (R09126, EC 3.5.1.106). Catalysed by N-formylmaleamate deformylase: BKK81_07365.
5. Maleamate <=> Maleic acid. Maleic acid + Ammonia <=> Maleamate + H2O (R03540, EC 3.5.1.107). Catalysed by maleamate amidohydrolase: BKK81_07375.
6. Maleic acid <=> Fumarate (R01087, EC 5.2.1.1). Catalysed by maleate isomerase: BKK81_02760, BKK81_07360, BKK81_20440.

## Pentose phosphate pathway, non-oxidative phase, fructose-6P => ribose-5P (module M00007, complete in this genome)
1. D-Fructose 6-phosphate + D-Glyceraldehyde 3-phosphate <=> D-Erythrose 4-phosphate + D-Xylulose 5-phosphate (R01067, EC 2.2.1.1). Catalysed by transketolase: BKK81_17135.
2. D-Erythrose 4-phosphate + D-Fructose 6-phosphate <=> Sedoheptulose 7-phosphate + D-Glyceraldehyde 3-phosphate. Sedoheptulose 7-phosphate + D-Glyceraldehyde 3-phosphate <=> D-Erythrose 4-phosphate + D-Fructose 6-phosphate (R08575, EC 2.2.1.2). Catalysed by transaldolase: BKK81_13740.
3. Sedoheptulose 7-phosphate + D-Glyceraldehyde 3-phosphate <=> D-Ribose 5-phosphate + D-Xylulose 5-phosphate (R01641, EC 2.2.1.1). Catalysed by transketolase: BKK81_17135.
4. D-Xylulose 5-phosphate <=> D-Ribulose 5-phosphate. D-Ribulose 5-phosphate <=> D-Xylulose 5-phosphate (R01529, EC 5.1.3.1). Catalysed by ribulose-phosphate 3-epimerase: BKK81_17915.
5. D-Ribulose 5-phosphate <=> D-Ribose 5-phosphate. D-Ribose 5-phosphate <=> D-Ribulose 5-phosphate (R01056, EC 5.3.1.6). Catalysed by ribose 5-phosphate isomerase A: BKK81_13735.

## Homoprotocatechuate degradation, homoprotocatechuate => 2-oxohept-3-enedioate (module M00533, complete in this genome)
1. 3,4-Dihydroxyphenylacetate <=> 2-Hydroxy-5-carboxymethylmuconate semialdehyde. 3,4-Dihydroxyphenylacetate + Oxygen <=> 2-Hydroxy-5-carboxymethylmuconate semialdehyde (R03303, EC 1.13.11.15). Catalysed by 3,4-dihydroxyphenylacetate 2,3-dioxygenase: BKK81_27585.
2. 2-Hydroxy-5-carboxymethylmuconate semialdehyde <=> 5-Carboxymethyl-2-hydroxymuconate. 2-Hydroxy-5-carboxymethylmuconate semialdehyde + NAD+ + H2O <=> 5-Carboxymethyl-2-hydroxymuconate + NADH + H+ (R04418, EC 1.2.1.60). Catalysed by 5-carboxymethyl-2-hydroxymuconic-semialdehyde dehydrogenase: BKK81_27580.
3. 5-Carboxymethyl-2-hydroxymuconate <=> 5-Carboxy-2-oxohept-3-enedioate (R04379, EC 5.3.3.10). Catalysed by 5-carboxymethyl-2-hydroxymuconate isomerase: BKK81_18325, BKK81_27590, BKK81_30330.
4. 5-Carboxy-2-oxohept-3-enedioate <=> 2-Hydroxyhepta-2,4-dienedioate. 5-Carboxy-2-oxohept-3-enedioate <=> 2-Hydroxyhepta-2,4-dienedioate + CO2 (R04380, EC 4.1.1.68). Catalysed by 5-oxopent-3-ene-1,2,5-tricarboxylate decarboxylase / 2-hydroxyhepta-2,4-diene-1,7-dioate isomerase: BKK81_27570, BKK81_27575.
5. 2-Hydroxyhepta-2,4-dienedioate <=> 2-Oxohept-3-enedioate. 2-Oxohept-3-enedioate <=> 2-Hydroxyhepta-2,4-dienedioate (R04134, EC 5.3.3.-). Catalysed by 5-oxopent-3-ene-1,2,5-tricarboxylate decarboxylase / 2-hydroxyhepta-2,4-diene-1,7-dioate isomerase: BKK81_27570, BKK81_27575.

## Entner-Doudoroff pathway, glucose-6P => glyceraldehyde-3P + pyruvate (module M00008, complete in this genome)
1. beta-D-Glucose 6-phosphate <=> D-Glucono-1,5-lactone 6-phosphate. beta-D-Glucose 6-phosphate + NADP+ <=> D-Glucono-1,5-lactone 6-phosphate + NADPH + H+ (R02736, EC 1.1.1.363, 1.1.1.49). Catalysed by glucose-6-phosphate 1-dehydrogenase: BKK81_21865, BKK81_25305.
2. D-Glucono-1,5-lactone 6-phosphate <=> 6-Phospho-D-gluconate. D-Glucono-1,5-lactone 6-phosphate + H2O <=> 6-Phospho-D-gluconate (R02035, EC 3.1.1.31). Catalysed by 6-phosphogluconolactonase: BKK81_21870.
3. 6-Phospho-D-gluconate <=> 2-Dehydro-3-deoxy-6-phospho-D-gluconate. 6-Phospho-D-gluconate <=> 2-Dehydro-3-deoxy-6-phospho-D-gluconate + H2O (R02036, EC 4.2.1.12). Catalysed by phosphogluconate dehydratase: BKK81_08710, BKK81_21845.
4. 2-Dehydro-3-deoxy-6-phospho-D-gluconate <=> D-Glyceraldehyde 3-phosphate + Pyruvate (R05605, EC 4.1.2.14). Catalysed by 2-dehydro-3-deoxyphosphogluconate aldolase / (4S)-4-hydroxy-2-oxoglutarate aldolase: BKK81_30555.

## Catechol ortho-cleavage, catechol => 3-oxoadipate (module M00568, complete in this genome)
1. Catechol <=> cis,cis-Muconate. Catechol + Oxygen <=> cis,cis-Muconate (R00817, EC 1.13.11.1). Catalysed by catechol 1,2-dioxygenase: BKK81_02115, BKK81_23200.
2. cis,cis-Muconate <=> (S)-5-Oxo-2,5-dihydrofuran-2-acetate (R06989, EC 5.5.1.1). Catalysed by muconate cycloisomerase: BKK81_23195, BKK81_28965.
3. (S)-5-Oxo-2,5-dihydrofuran-2-acetate <=> 2-Oxo-2,3-dihydrofuran-5-acetate (R06990, EC 5.3.3.4). Catalysed by muconolactone D-isomerase: BKK81_02230, BKK81_28940, BKK81_28970.
4. 2-Oxo-2,3-dihydrofuran-5-acetate <=> 3-Oxoadipate. 2-Oxo-2,3-dihydrofuran-5-acetate + H2O <=> 3-Oxoadipate (R02991, EC 3.1.1.24). Catalysed by 3-oxoadipate enol-lactonase: BKK81_03105, BKK81_12315, BKK81_15645, BKK81_28935; 3-oxoadipate enol-lactonase / 4-carboxymuconolactone decarboxylase: BKK81_28415.

## Benzene degradation, benzene => catechol (module M00548, complete in this genome)
1. Benzene <=> Phenol. Benzene + Oxygen + NADH + H+ <=> Phenol + NAD+ + H2O (R10042, EC 1.14.13.244). Catalysed by phenol/toluene 2-monooxygenase (NADH) P3/A3: BKK81_27060; phenol/toluene 2-monooxygenase (NADH) P1/A1: BKK81_27050; phenol/toluene 2-monooxygenase (NADH) P2/A2: BKK81_27055; phenol/toluene 2-monooxygenase (NADH) P4/A4: BKK81_27065; phenol/toluene 2-monooxygenase (NADH) P5/A5: BKK81_27070; phenol/toluene 2-monooxygenase (NADH) P0/A0: BKK81_27045.
2. Phenol <=> Catechol. Phenol + Oxygen + NADH + H+ <=> Catechol + NAD+ + H2O (R10043, EC 1.14.13.244). Catalysed by phenol/toluene 2-monooxygenase (NADH) P3/A3: BKK81_27060; phenol/toluene 2-monooxygenase (NADH) P1/A1: BKK81_27050; phenol/toluene 2-monooxygenase (NADH) P2/A2: BKK81_27055; phenol/toluene 2-monooxygenase (NADH) P4/A4: BKK81_27065; phenol/toluene 2-monooxygenase (NADH) P5/A5: BKK81_27070; phenol/toluene 2-monooxygenase (NADH) P0/A0: BKK81_27045.

## Phosphate acetyltransferase-acetate kinase pathway, acetyl-CoA => acetate (module M00579, complete in this genome)
1. Acetyl-CoA <=> Acetyl phosphate. Acetyl-CoA + Orthophosphate <=> CoA + Acetyl phosphate (R00230, EC 2.3.1.8). Catalysed by phosphate acetyltransferase: BKK81_05830, BKK81_25470.
2. Acetyl phosphate <=> Acetate. ATP + Acetate <=> ADP + Acetyl phosphate (R00315, EC 2.7.2.1). Catalysed by acetate kinase: BKK81_05825.

## Salicylate degradation, salicylate => gentisate (module M00638, complete in this genome)
1. Salicylate <=> 2,5-Dihydroxybenzoate. Salicylate + NADH + Oxygen + H+ <=> 2,5-Dihydroxybenzoate + NAD+ + H2O (R07709, EC 1.14.13.172). Catalysed by naphthalene 1,2-dioxygenase ferredoxin component: BKK81_31205; naphthalene 1,2-dioxygenase ferredoxin reductase component: BKK81_31190; salicylate 5-hydroxylase large subunit: BKK81_31195; salicylate 5-hydroxylase small subunit: BKK81_31200. Alternatively: Salicylate + NADPH + Oxygen + H+ <=> 2,5-Dihydroxybenzoate + NADP+ + H2O (R07710, EC 1.14.13.172). Catalysed by naphthalene 1,2-dioxygenase ferredoxin component: BKK81_31205; naphthalene 1,2-dioxygenase ferredoxin reductase component: BKK81_31190; salicylate 5-hydroxylase large subunit: BKK81_31195; salicylate 5-hydroxylase small subunit: BKK81_31200.

## Reductive pentose phosphate cycle (Calvin cycle) (module M00165, partly present)
1. CO2 + D-Ribulose 1,5-bisphosphate <=> 3-Phospho-D-glycerate. Reaction R00024. No gene is listed for this step.
2. 3-Phospho-D-glycerate <=> 3-Phospho-D-glyceroyl phosphate. ATP + 3-Phospho-D-glycerate <=> ADP + 3-Phospho-D-glyceroyl phosphate (R01512, EC 2.7.2.3). Catalysed by phosphoglycerate kinase: BKK81_05470.
3. 3-Phospho-D-glyceroyl phosphate <=> D-Glyceraldehyde 3-phosphate. D-Glyceraldehyde 3-phosphate + Orthophosphate + NAD+ <=> 3-Phospho-D-glyceroyl phosphate + NADH + H+ (R01061, EC 1.2.1.12). Catalysed by glyceraldehyde 3-phosphate dehydrogenase (phosphorylating): BKK81_10255, BKK81_17130.
4. D-Glyceraldehyde 3-phosphate <=> Glycerone phosphate (R01015, EC 5.3.1.1). Catalysed by triosephosphate isomerase (TIM): BKK81_07920.
5. D-Glyceraldehyde 3-phosphate + Glycerone phosphate <=> D-Fructose 1,6-bisphosphate. D-Fructose 1,6-bisphosphate <=> Glycerone phosphate + D-Glyceraldehyde 3-phosphate (R01068, EC 4.1.2.13). Catalysed by fructose-bisphosphate aldolase, class I: BKK81_25935; fructose-bisphosphate aldolase, class II: BKK81_05480.
6. D-Fructose 1,6-bisphosphate <=> D-Fructose 6-phosphate. D-Fructose 1,6-bisphosphate + H2O <=> D-Fructose 6-phosphate + Orthophosphate (R00762, EC 3.1.3.11). Catalysed by fructose-1,6-bisphosphatase I: BKK81_07670.
7. D-Fructose 6-phosphate + D-Glyceraldehyde 3-phosphate <=> D-Erythrose 4-phosphate + D-Xylulose 5-phosphate. Reaction R01067 (BKK81_17135), as in step 1 of module M00007.
8. D-Erythrose 4-phosphate + Glycerone phosphate <=> Sedoheptulose 1,7-bisphosphate. Sedoheptulose 1,7-bisphosphate <=> Glycerone phosphate + D-Erythrose 4-phosphate (R01829, EC 4.1.2.13). Catalysed by fructose-bisphosphate aldolase, class I: BKK81_25935; fructose-bisphosphate aldolase, class II: BKK81_05480.
9. From the product of step 7: D-Erythrose 4-phosphate + D-Fructose 6-phosphate <=> Sedoheptulose 7-phosphate + D-Glyceraldehyde 3-phosphate. Reaction R08575 (BKK81_13740), as in step 2 of module M00007.
10. From the product of step 8: Sedoheptulose 1,7-bisphosphate <=> Sedoheptulose 7-phosphate. Reaction R01845. No gene is listed for this step.
11. Sedoheptulose 7-phosphate + D-Glyceraldehyde 3-phosphate <=> D-Ribose 5-phosphate + D-Xylulose 5-phosphate. Reaction R01641 (BKK81_17135), as in step 3 of module M00007.
12. D-Ribose 5-phosphate <=> D-Ribulose 5-phosphate. Reaction R01056 (BKK81_13735), as in step 5 of module M00007.
13. From the product of step 11: D-Xylulose 5-phosphate <=> D-Ribulose 5-phosphate. Reaction R01529 (BKK81_17915), as in step 4 of module M00007.
14. D-Ribulose 5-phosphate <=> D-Ribulose 1,5-bisphosphate. Reaction R01523. No gene is listed for this step.

## Pentose phosphate pathway (Pentose phosphate cycle) (module M00004, partly present)
1. beta-D-Glucose 6-phosphate <=> D-Glucono-1,5-lactone 6-phosphate. Reaction R02736 (BKK81_21865, BKK81_25305), as in step 1 of module M00008. Alternatively: beta-D-Glucose 6-phosphate + NAD+ <=> D-Glucono-1,5-lactone 6-phosphate + NADH + H+ (R10907, EC 1.1.1.363). Catalysed by glucose-6-phosphate 1-dehydrogenase: BKK81_21865, BKK81_25305.
2. D-Glucono-1,5-lactone 6-phosphate <=> 6-Phospho-D-gluconate. Reaction R02035 (BKK81_21870), as in step 2 of module M00008.
3. 6-Phospho-D-gluconate <=> D-Ribulose 5-phosphate. Reaction R01528 or R10221. No gene is listed for this step.
4. D-Ribulose 5-phosphate <=> D-Xylulose 5-phosphate. Reaction R01529 (BKK81_17915), as in step 4 of module M00007.
5. From the product of step 3: D-Ribulose 5-phosphate <=> D-Ribose 5-phosphate. Reaction R01056 (BKK81_13735), as in step 5 of module M00007.
6. D-Ribose 5-phosphate + D-Xylulose 5-phosphate <=> Sedoheptulose 7-phosphate + D-Glyceraldehyde 3-phosphate. Reaction R01641 (BKK81_17135), as in step 3 of module M00007.
7. Sedoheptulose 7-phosphate + D-Glyceraldehyde 3-phosphate <=> D-Erythrose 4-phosphate + D-Fructose 6-phosphate. Reaction R08575 (BKK81_13740), as in step 2 of module M00007.
8. D-Erythrose 4-phosphate + D-Xylulose 5-phosphate <=> D-Fructose 6-phosphate + D-Glyceraldehyde 3-phosphate. Reaction R01067 (BKK81_17135), as in step 1 of module M00007.
9. D-Fructose 6-phosphate <=> alpha-D-Glucose 6-phosphate. alpha-D-Glucose 6-phosphate <=> D-Fructose 6-phosphate (R13199, EC 5.3.1.9). Catalysed by glucose-6-phosphate isomerase: BKK81_11375, BKK81_25310.
10. alpha-D-Glucose 6-phosphate <=> beta-D-Glucose 6-phosphate (R02739, EC 5.3.1.9). Catalysed by glucose-6-phosphate isomerase: BKK81_11375, BKK81_25310.

## Reductive citrate cycle (Arnon-Buchanan cycle) (module M00173, partly present)
1. Acetyl-CoA <=> Pyruvate. Reaction R01196 or R10866. No gene is listed for this step.
2. Pyruvate <=> Phosphoenolpyruvate. ATP + Pyruvate + H2O <=> AMP + Phosphoenolpyruvate + Orthophosphate (R00199, EC 2.7.9.2). Catalysed by pyruvate, water dikinase: BKK81_09820, BKK81_32845.
3. Phosphoenolpyruvate <=> Oxaloacetate. Orthophosphate + Oxaloacetate <=> H2O + Phosphoenolpyruvate + CO2 (R00345, EC 4.1.1.31). Catalysed by phosphoenolpyruvate carboxylase: BKK81_16135.
  Alternative to steps 2-3: Pyruvate <=> Oxaloacetate. ATP + Pyruvate + HCO3- <=> ADP + Orthophosphate + Oxaloacetate (R00344, EC 6.4.1.1). Catalysed by pyruvate carboxylase: BKK81_27245.
4. Oxaloacetate <=> (S)-Malate. Reaction R00342 (BKK81_14955), as in step 8 of module M00982.
5. (S)-Malate <=> Fumarate. Reaction R01082 (BKK81_14460, fumC, BKK81_21950), as in step 7 of module M00982.
6. Fumarate <=> Succinate. Reaction R02164 (BKK81_14935, BKK81_14930, BKK81_14945, BKK81_14940), as in step 6 of module M00982.
7. Succinate <=> Succinyl-CoA. ATP + Succinate + CoA <=> ADP + Orthophosphate + Succinyl-CoA (R00405, EC 6.2.1.5). Catalysed by succinyl-CoA synthetase alpha subunit: BKK81_05330; succinyl-CoA synthetase beta subunit: BKK81_05325.
8. Succinyl-CoA <=> 2-Oxoglutarate. Reaction R01197. No gene is listed for this step.
9. 2-Oxoglutarate <=> Isocitrate. Isocitrate + NADP+ <=> 2-Oxoglutarate + CO2 + NADPH + H+ (R00267, EC 1.1.1.42). Catalysed by isocitrate dehydrogenase: BKK81_16695, BKK81_31740.
10. Isocitrate <=> cis-Aconitate. Isocitrate <=> cis-Aconitate + H2O (R01900, EC 4.2.1.3). Catalysed by aconitate hydratase: BKK81_14980; aconitate hydratase 2 / 2-methylisocitrate dehydratase: BKK81_24395.
11. cis-Aconitate <=> Citrate. Citrate <=> cis-Aconitate + H2O (R01325, EC 4.2.1.3). Catalysed by aconitate hydratase: BKK81_14980; aconitate hydratase 2 / 2-methylisocitrate dehydratase: BKK81_24395.
12. Citrate <=> (3S)-Citryl-CoA. Reaction R01322. No gene is listed for this step.
13. (3S)-Citryl-CoA <=> Oxaloacetate + Acetyl-CoA. Reaction R00354. No gene is listed for this step.

## Phenylacetate degradation, phenylaxetate => acetyl-CoA/succinyl-CoA (module M00878, partly present)
1. Phenylacetic acid <=> Phenylacetyl-CoA. ATP + Phenylacetic acid + CoA <=> AMP + Diphosphate + Phenylacetyl-CoA (R02539, EC 6.2.1.30). Catalysed by phenylacetate-CoA ligase: BKK81_12230, BKK81_17895.
2. Phenylacetyl-CoA <=> 2-(1,2-Epoxy-1,2-dihydrophenyl)acetyl-CoA. Phenylacetyl-CoA + Oxygen + NADPH + H+ <=> 2-(1,2-Epoxy-1,2-dihydrophenyl)acetyl-CoA + H2O + NADP+ (R09838, EC 1.14.13.149). Catalysed by ring-1,2-phenylacetyl-CoA epoxidase subunit PaaA: BKK81_00650, BKK81_12260, BKK81_30780; ring-1,2-phenylacetyl-CoA epoxidase subunit PaaB: BKK81_00655, BKK81_12255; ring-1,2-phenylacetyl-CoA epoxidase subunit PaaC: BKK81_00660, BKK81_12250; ring-1,2-phenylacetyl-CoA epoxidase subunit PaaD: BKK81_00665, BKK81_12245; ring-1,2-phenylacetyl-CoA epoxidase subunit PaaE: BKK81_00670, BKK81_12240.
3. 2-(1,2-Epoxy-1,2-dihydrophenyl)acetyl-CoA <=> 2-Oxepin-2(3H)-ylideneacetyl-CoA (R09837, EC 5.3.3.18). Catalysed by 2-(1,2-epoxy-1,2-dihydrophenyl)acetyl-CoA isomerase: BKK81_01005, BKK81_17885, BKK81_18700, BKK81_20315, BKK81_30745.
4. 2-Oxepin-2(3H)-ylideneacetyl-CoA <=> 3-Oxo-5,6-dehydrosuberyl-CoA semialdehyde. Reaction R09836. No gene is listed for this step.
5. 3-Oxo-5,6-dehydrosuberyl-CoA semialdehyde <=> 3-Oxo-5,6-dehydrosuberyl-CoA. Reaction R09820. No gene is listed for this step.
6. 3-Oxo-5,6-dehydrosuberyl-CoA <=> 5-Carboxy-2-pentenoyl-CoA. 3-Oxo-5,6-dehydrosuberyl-CoA + CoA <=> 5-Carboxy-2-pentenoyl-CoA + Acetyl-CoA (R09839, EC 2.3.1.223). Catalysed by 2-(1,2-epoxy-1,2-dihydrophenyl)acetyl-CoA isomerase: BKK81_01005, BKK81_17885, BKK81_18700, BKK81_20315, BKK81_30745.
7. 5-Carboxy-2-pentenoyl-CoA <=> (3S)-3-Hydroxyadipyl-CoA. 5-Carboxy-2-pentenoyl-CoA + H2O <=> (3S)-3-Hydroxyadipyl-CoA (R06942, EC 4.2.1.17). Catalysed by enoyl-CoA hydratase: BKK81_17750.
8. (3S)-3-Hydroxyadipyl-CoA <=> 3-Oxoadipyl-CoA. (3S)-3-Hydroxyadipyl-CoA + NAD+ <=> 3-Oxoadipyl-CoA + NADH + H+ (R06941, EC 1.1.1.157). Catalysed by 3-hydroxybutyryl-CoA dehydrogenase: BKK81_03860, BKK81_08275, BKK81_31055.
9. 3-Oxoadipyl-CoA <=> Succinyl-CoA. Succinyl-CoA + Acetyl-CoA <=> CoA + 3-Oxoadipyl-CoA (R00829, EC 2.3.1.16, 2.3.1.174). Catalysed by acetyl-CoA acyltransferase: BKK81_18560, BKK81_26115, BKK81_30830, BKK81_04675, BKK81_08025; 3-oxoadipyl-CoA thiolase: BKK81_20785.

## Formaldehyde assimilation, serine pathway (module M00346, partly present)
1. Glycine <=> L-Serine. 5,10-Methylenetetrahydrofolate + Glycine + H2O <=> Tetrahydrofolate + L-Serine (R00945, EC 2.1.2.1). Catalysed by glycine hydroxymethyltransferase: glyA (BKK81_15765).
2. L-Serine <=> Hydroxypyruvate. Reaction R00588. No gene is listed for this step.
